A KEGG organism pathway
Organism: Rhodococcus sp. JVH1 (Prokaryotes > Bacteria > Actinomycetota > Rhodococcus)
Genes are placed on KEGG's reference pathway by orthology. The organism may not use every step.
Only part of this genome's gene assignments is listed here.

[Reaction sequence 1]
1) UDP => dUDP. dUDP + Thioredoxin disulfide + H2O <=> Thioredoxin + UDP (R02018, EC 1.17.4.1). Catalysed by ribonucleoside-diphosphate reductase alpha chain: nrdE (JVH1_04090); ribonucleoside-diphosphate reductase beta chain: nrdF (JVH1_04085), JVH1_05240.
2) dUDP <=> dUTP. ATP + dUDP <=> ADP + dUTP (R02331, EC 2.7.4.6). Catalysed by nucleoside-diphosphate kinase: ndk (JVH1_30775).
3) dUTP => dUMP. dUTP + H2O <=> dUMP + Diphosphate (R02100, EC 3.6.1.23). Catalysed by dUTP diphosphatase: dut (JVH1_01840).
4) dUMP => dTMP. dUMP + 5,10-Methylenetetrahydrofolate <=> Dihydrofolate + dTMP (R02101, EC 2.1.1.45). Catalysed by thymidylate synthase: JVH1_26045. Alternatively: 5,10-Methylenetetrahydrofolate + dUMP + NADPH + H+ <=> Tetrahydrofolate + dTMP + NADP+ (R06613, EC 2.1.1.148). Catalysed by thymidylate synthase (FAD): thyX (JVH1_02270).
5) dTMP => dTDP. ATP + dTMP <=> ADP + dTDP (R02094, EC 2.7.4.9). Catalysed by dTMP kinase: JVH1_04690.
6) dTDP <=> dTTP. ATP + dTDP <=> ADP + dTTP (R02093, EC 2.7.4.6). Catalysed by nucleoside-diphosphate kinase: ndk.

[Reaction sequence 2]
1) UMP <=> UDP. ATP + UMP <=> ADP + UDP (R00158, EC 2.7.4.22). Catalysed by uridylate kinase: pyrH (JVH1_03480).
2) UDP <=> UTP. ATP + UDP <=> ADP + UTP (R00156, EC 2.7.4.6). Catalysed by nucleoside-diphosphate kinase: ndk.
3) UTP => CTP. ATP + UTP + Ammonia <=> ADP + Orthophosphate + CTP (R00571, EC 6.3.4.2). Catalysed by CTP synthase: JVH1_33080. Alternatively: ATP + UTP + L-Glutamine + H2O <=> ADP + Orthophosphate + CTP + L-Glutamate (R00573, EC 6.3.4.2). Catalysed by CTP synthase: JVH1_33080.
4) CTP <=> CDP. ATP + CDP <=> ADP + CTP (R00570, EC 2.7.4.6). Catalysed by nucleoside-diphosphate kinase: ndk.

[Reaction sequence 3]
1) ADP => dADP. dADP + Thioredoxin disulfide + H2O <=> Thioredoxin + ADP (R02017, EC 1.17.4.1). Catalysed by ribonucleoside-diphosphate reductase alpha chain: nrdE; ribonucleoside-diphosphate reductase beta chain: nrdF, JVH1_05240.
2) dADP => dATP. ATP + dADP <=> ADP + dATP (R01137, EC 2.7.4.6). Catalysed by nucleoside-diphosphate kinase: ndk.
3) New starting compound: GDP => dGDP. dGDP + Thioredoxin disulfide + H2O <=> GDP + Thioredoxin (R02019, EC 1.17.4.1). Catalysed by ribonucleoside-diphosphate reductase alpha chain: nrdE; ribonucleoside-diphosphate reductase beta chain: nrdF, JVH1_05240.
4) dGDP => dGTP. ATP + dGDP <=> ADP + dGTP (R01857, EC 2.7.4.6). Catalysed by nucleoside-diphosphate kinase: ndk.
5) New starting compound: CDP => dCDP. dCDP + Thioredoxin disulfide + H2O <=> Thioredoxin + CDP (R02024, EC 1.17.4.1). Catalysed by ribonucleoside-diphosphate reductase alpha chain: nrdE; ribonucleoside-diphosphate reductase beta chain: nrdF, JVH1_05240.
6) dCDP <=> dCTP. ATP + dCDP <=> ADP + dCTP (R02326, EC 2.7.4.6). Catalysed by nucleoside-diphosphate kinase: ndk.
7) New starting compound: UDP => dUDP. Reaction R02018 (nrdE, nrdF, JVH1_05240), as in step 1 of reaction sequence 1.
8) dUDP <=> dUTP. Reaction R02331 (ndk), as in step 2 of reaction sequence 1.

[Reaction sequence 4]
1) L-Glutamine => Carbamoyl phosphate. 2 ATP + L-Glutamine + HCO3- + H2O <=> 2 ADP + Orthophosphate + L-Glutamate + Carbamoyl phosphate (R00575, EC 6.3.5.5). Catalysed by carbamoyl-phosphate synthase large subunit: carB (JVH1_00725); carbamoyl-phosphate synthase small subunit: carA (JVH1_00730).
2) Carbamoyl phosphate => N-Carbamoyl-L-aspartate. Carbamoyl phosphate + L-Aspartate <=> Orthophosphate + N-Carbamoyl-L-aspartate (R01397, EC 2.1.3.2). Catalysed by aspartate carbamoyltransferase catalytic subunit: JVH1_00745.
3) N-Carbamoyl-L-aspartate <=> (S)-Dihydroorotate. (S)-Dihydroorotate + H2O <=> N-Carbamoyl-L-aspartate (R01993, EC 3.5.2.3). Catalysed by dihydroorotase: JVH1_00740.
4) (S)-Dihydroorotate <=> Orotate. (S)-Dihydroorotate + Quinone <=> Orotate + Hydroquinone (R01868, EC 1.3.5.2). Catalysed by dihydroorotate dehydrogenase: JVH1_33285.
5) Orotate + 5-Phospho-alpha-D-ribose 1-diphosphate <=> Orotidine 5'-phosphate. Orotidine 5'-phosphate + Diphosphate <=> Orotate + 5-Phospho-alpha-D-ribose 1-diphosphate (R01870, EC 2.4.2.10). Catalysed by orotate phosphoribosyltransferase: pyrE (JVH1_08800).
6) Orotidine 5'-phosphate => UMP. Orotidine 5'-phosphate <=> UMP + CO2 (R00965, EC 4.1.1.23). Catalysed by orotidine-5'-phosphate decarboxylase: pyrF (JVH1_00720).

[Reaction sequence 5 (genes listed for only part of it)]
1) Uracil => (Z)-3-Ureidoacrylate peracid. Uracil + Reduced FMN + Oxygen <=> (Z)-3-Ureidoacrylate peracid + FMN (R09936, EC 1.14.99.46). Catalysed by pyrimidine oxygenase: JVH1_22150; flavin reductase: JVH1_28420.
2) (Z)-3-Ureidoacrylate peracid => (Z)-3-Peroxyaminoacrylate. (Z)-3-Ureidoacrylate peracid + H2O <=> (Z)-3-Peroxyaminoacrylate + Carbamate (R09947, EC 3.5.1.110). Catalysed by ureidoacrylate peracid hydrolase: JVH1_20385.
3) (Z)-3-Peroxyaminoacrylate => Aminoacrylate. Reaction R09982.
4) Aminoacrylate => 3-Oxopropanoate. Reaction R09983.
5) 3-Oxopropanoate => 3-Hydroxypropanoate. 3-Hydroxypropanoate + NADP+ <=> 3-Oxopropanoate + NADPH + H+ (R09289, EC 1.1.1.-). Catalysed by 3-hydroxypropanoate dehydrogenase: JVH1_22555.

[Further reactions]
- 3-Ureidopropionate => beta-Alanine. 3-Ureidopropionate + H2O <=> beta-Alanine + CO2 + Ammonia (R00905, EC 3.5.1.6). Catalysed by beta-ureidopropionase / N-carbamoyl-L-amino-acid hydrolase: JVH1_22835.
- (R)-3-Ureidoisobutyrate => (R)-3-Amino-2-methylpropanoate. (R)-3-Ureidoisobutyrate + H2O <=> (R)-3-Amino-2-methylpropanoate + CO2 + Ammonia (R04666, EC 3.5.1.6). Catalysed by beta-ureidopropionase / N-carbamoyl-L-amino-acid hydrolase: JVH1_22835.
- Uracil => UMP. UMP + Diphosphate <=> Uracil + 5-Phospho-alpha-D-ribose 1-diphosphate (R00966, EC 2.4.2.9). Catalysed by uracil phosphoribosyltransferase: upp (JVH1_05045), upp (JVH1_36180); pyrimidine operon attenuation protein / uracil phosphoribosyltransferase: pyrR (JVH1_00750).
- UMP => Uridine. UMP + H2O <=> Uridine + Orthophosphate (R00963, EC 3.1.3.5). Catalysed by 5'-nucleotidase: JVH1_15830; 5'-nucleotidase: JVH1_26120; 5'/3'-nucleotidase: surE (JVH1_20430).
- dUMP => dUDP. ATP + dUMP <=> ADP + dUDP (R02098, EC 2.7.4.9). Catalysed by dTMP kinase: JVH1_04690.
- dUMP => Deoxyuridine. dUMP + H2O <=> Deoxyuridine + Orthophosphate (R02102, EC 3.1.3.5). Catalysed by 5'-nucleotidase: JVH1_15830; 5'-nucleotidase: JVH1_26120; 5'/3'-nucleotidase: surE.
- Deoxyuridine <=> Uracil. Deoxyuridine + Orthophosphate <=> Uracil + 2-Deoxy-D-ribose 1-phosphate (R02484, EC 2.4.2.4). Catalysed by thymidine phosphorylase: JVH1_05075.
- dTMP => Thymidine. dTMP + H2O <=> Thymidine + Orthophosphate (R01569, EC 3.1.3.5). Catalysed by 5'-nucleotidase: JVH1_15830; 5'-nucleotidase: JVH1_26120; 5'/3'-nucleotidase: surE.
- Thymidine <=> Thymine + 2-Deoxy-D-ribose 1-phosphate. Thymidine + Orthophosphate <=> Thymine + 2-Deoxy-D-ribose 1-phosphate (R01570, EC 2.4.2.4). Catalysed by thymidine phosphorylase: JVH1_05075.
- dTTP => dTMP. dTTP + H2O <=> dTMP + Diphosphate (R11323, EC 3.6.1.9, 3.6.1.-). Catalysed by nucleoside triphosphate diphosphatase: JVH1_07575; nucleoside triphosphate pyrophosphatase: JVH1_04855.
- Ureidoacrylate => Aminoacrylate + Carbamate. Ureidoacrylate + H2O <=> Aminoacrylate + Carbamate (R09980, EC 3.5.1.110). Catalysed by ureidoacrylate peracid hydrolase: JVH1_20385.
- UTP => UMP. UTP + H2O <=> UMP + Diphosphate (R00662, EC 3.6.1.9, 3.6.1.-). Catalysed by nucleoside triphosphate diphosphatase: JVH1_07575; nucleoside triphosphate pyrophosphatase: JVH1_04855.
- CTP => CMP. CTP + H2O <=> CMP + Diphosphate (R00515, EC 3.6.1.9, 3.6.1.-). Catalysed by nucleoside triphosphate diphosphatase: JVH1_07575; nucleoside triphosphate pyrophosphatase: JVH1_04855.
- Cytosine => Uracil. Cytosine + H2O <=> Uracil + Ammonia (R00974, EC 3.5.4.1). Catalysed by cytosine/creatinine deaminase: JVH1_10550.
- CMP => Cytidine. CMP + H2O <=> Cytidine + Orthophosphate (R00511, EC 3.1.3.5). Catalysed by 5'-nucleotidase: JVH1_15830; 5'-nucleotidase: JVH1_26120; 5'/3'-nucleotidase: surE.
- CMP <=> CDP. ATP + CMP <=> ADP + CDP (R00512, EC 2.7.4.25). Catalysed by CMP/dCMP kinase: cmk (JVH1_33115).
- dCMP => Deoxycytidine. dCMP + H2O <=> Deoxycytidine + Orthophosphate (R01664, EC 3.1.3.5). Catalysed by 5'-nucleotidase: JVH1_15830; 5'-nucleotidase: JVH1_26120; 5'/3'-nucleotidase: surE.
- dCMP <=> dCDP. ATP + dCMP <=> ADP + dCDP (R01665, EC 2.7.4.25). Catalysed by CMP/dCMP kinase: cmk.
- 2'-Deoxy-5-hydroxymethylcytidine-5'-diphosphate => 2'-Deoxy-5-hydroxymethylcytidine-5'-triphosphate. 2'-Deoxy-5-hydroxymethylcytidine-5'-diphosphate + ATP <=> 2'-Deoxy-5-hydroxymethylcytidine-5'-triphosphate + ADP (R00139, EC 2.7.4.6). Catalysed by nucleoside-diphosphate kinase: ndk.
- Deoxycytidine => Deoxyuridine. Deoxycytidine + H2O <=> Deoxyuridine + Ammonia (R02485, EC 3.5.4.5). Catalysed by cytidine deaminase: JVH1_05080.
- dCTP => dUTP. dCTP + H2O <=> dUTP + Ammonia (R02325, EC 3.5.4.13). Catalysed by dCTP deaminase: dcd (JVH1_09690).
- Cytidine => Uridine. Cytidine + H2O <=> Uridine + Ammonia (R01878, EC 3.5.4.5). Catalysed by cytidine deaminase: JVH1_05080.
- 5-Methylcytosine => Thymine. 5-Methylcytosine + H2O <=> Thymine + Ammonia (R01411, EC 3.5.4.1). Catalysed by cytosine/creatinine deaminase: JVH1_10550.
- 3'-UMP => Uridine. 3'-UMP + H2O <=> Uridine + Orthophosphate (R01877, EC 3.1.3.6). Catalysed by 5'/3'-nucleotidase: surE.
- 3'-CMP => Cytidine. 3'-CMP + H2O <=> Cytidine + Orthophosphate (R02370, EC 3.1.3.6). Catalysed by 5'/3'-nucleotidase: surE.

This pathway is Pyrimidine metabolism - Rhodococcus sp. JVH1.
KEGG pathway rhoj00240
Class: Metabolism > Nucleotide metabolism

[Modules complete in this genome]
- Pyrimidine ribonucleotide biosynthesis, UMP => UDP/UTP,CDP/CTP (M00052)
- Deoxyribonucleotide biosynthesis, ADP/GDP/CDP/UDP => dATP/dGTP/dCTP/dUTP (M00053)
- Pyrimidine deoxyribonucleotide biosynthesis, UDP => dTTP (M00938)
